Carbon metabolism - Rahnella aquatilis CIP 78.65 = ATCC 33071
KEGG pathway raq01200
Organism: Rahnella aquatilis CIP 78.65 = ATCC 33071 (Prokaryotes > Bacteria > Enterobacteria > Rahnella)
Genes are placed on KEGG's reference pathway by orthology. The organism may not use every step.
Class: Pathway map

Carbon metabolism is the most basic aspect of life. This map presents an overall view of central carbon metabolism, where the number of carbons is shown for each compound denoted by a circle, excluding a cofactor (CoA, CoM, THF, or THMPT) that is replaced by an asterisk. The map contains carbon utilization pathways of glycolysis (map00010), pentose phosphate pathway (map00030), and citrate cycle (map00020), and six known carbon fixation pathways (map00710 and map00720) as well as some pathways of methane metabolism (map00680). The six carbon fixation pathways are: (1) reductive pentose phosphate cycle (Calvin cycle) in plants and cyanobacteria that perform oxygenic photosynthesis, (2) reductive citrate cycle in photosynthetic green sulfur bacteria and some chemolithoautotrophs, (3) 3-hydroxypropionate bi-cycle in photosynthetic green nonsulfur bacteria, two variants of 4-hydroxybutyrate pathways in Crenarchaeota called (4) hydroxypropionate-hydroxybutyrate cycle and (5) dicarboxylate-hydroxybutyrate cycle, and (6) reductive acetyl-CoA pathway in methanogenic bacteria.

## Pentose phosphate pathway (Pentose phosphate cycle) (module M00004, complete in this genome)
(1) beta-D-Glucose 6-phosphate => D-Glucono-1,5-lactone 6-phosphate. beta-D-Glucose 6-phosphate + NADP+ <=> D-Glucono-1,5-lactone 6-phosphate + NADPH + H+ (R02736, EC 1.1.1.363, 1.1.1.49). Catalysed by glucose-6-phosphate 1-dehydrogenase: Rahaq2_2143. Alternatively: beta-D-Glucose 6-phosphate + NAD+ <=> D-Glucono-1,5-lactone 6-phosphate + NADH + H+ (R10907, EC 1.1.1.363). Catalysed by glucose-6-phosphate 1-dehydrogenase: Rahaq2_2143.
(2) D-Glucono-1,5-lactone 6-phosphate => 6-Phospho-D-gluconate. D-Glucono-1,5-lactone 6-phosphate + H2O <=> 6-Phospho-D-gluconate (R02035, EC 3.1.1.31). Catalysed by 6-phosphogluconolactonase: Rahaq2_3137.
(3) 6-Phospho-D-gluconate => D-Ribulose 5-phosphate. 6-Phospho-D-gluconate + NADP+ <=> D-Ribulose 5-phosphate + CO2 + NADPH + H+ (R01528, EC 1.1.1.44). Catalysed by 6-phosphogluconate dehydrogenase: Rahaq2_1835. Alternatively: 6-Phospho-D-gluconate + NAD+ <=> D-Ribulose 5-phosphate + CO2 + NADH + H+ (R10221, EC 1.1.1.343). Catalysed by 6-phosphogluconate dehydrogenase: Rahaq2_1835.
(4) D-Ribulose 5-phosphate <=> D-Xylulose 5-phosphate (R01529, EC 5.1.3.1). Catalysed by ribulose-phosphate 3-epimerase: Rahaq2_0291, Rahaq2_1979.
(5) From the product of step 3: D-Ribulose 5-phosphate <=> D-Ribose 5-phosphate. D-Ribose 5-phosphate <=> D-Ribulose 5-phosphate (R01056, EC 5.3.1.6). Catalysed by ribose 5-phosphate isomerase A: Rahaq2_3587.
(6) D-Ribose 5-phosphate + D-Xylulose 5-phosphate <=> Sedoheptulose 7-phosphate + D-Glyceraldehyde 3-phosphate. Sedoheptulose 7-phosphate + D-Glyceraldehyde 3-phosphate <=> D-Ribose 5-phosphate + D-Xylulose 5-phosphate (R01641, EC 2.2.1.1). Catalysed by transketolase: Rahaq2_1155, Rahaq2_1323, Rahaq2_1324, Rahaq2_3601.
(7) Sedoheptulose 7-phosphate + D-Glyceraldehyde 3-phosphate <=> D-Erythrose 4-phosphate + D-Fructose 6-phosphate (R08575, EC 2.2.1.2). Catalysed by transaldolase: Rahaq2_1156, Rahaq2_3890.
(8) D-Erythrose 4-phosphate + D-Xylulose 5-phosphate <=> D-Fructose 6-phosphate + D-Glyceraldehyde 3-phosphate. D-Fructose 6-phosphate + D-Glyceraldehyde 3-phosphate <=> D-Erythrose 4-phosphate + D-Xylulose 5-phosphate (R01067, EC 2.2.1.1). Catalysed by transketolase: Rahaq2_1155, Rahaq2_1323, Rahaq2_1324, Rahaq2_3601.
(9) D-Fructose 6-phosphate <=> alpha-D-Glucose 6-phosphate. alpha-D-Glucose 6-phosphate <=> D-Fructose 6-phosphate (R13199, EC 5.3.1.9). Catalysed by glucose-6-phosphate isomerase: Rahaq2_4202.
(10) alpha-D-Glucose 6-phosphate <=> beta-D-Glucose 6-phosphate (R02739, EC 5.3.1.9). Catalysed by glucose-6-phosphate isomerase: Rahaq2_4202.

## Glycolysis (Embden-Meyerhof pathway), glucose => pyruvate (module M00001, complete in this genome)
(1) alpha-D-Glucose => alpha-D-Glucose 6-phosphate. ATP + alpha-D-Glucose <=> ADP + alpha-D-Glucose 6-phosphate (R01786, EC 2.7.1.2). Catalysed by glucokinase: Rahaq2_1208.
(2) alpha-D-Glucose 6-phosphate <=> D-Fructose 6-phosphate. Reaction R13199 (Rahaq2_4202), as in step 9 of module M00004.
(3) D-Fructose 6-phosphate => D-Fructose 1,6-bisphosphate. ATP + D-Fructose 6-phosphate <=> ADP + D-Fructose 1,6-bisphosphate (R00756, EC 2.7.1.11). Catalysed by 6-phosphofructokinase 1: Rahaq2_4444.
(4) D-Fructose 1,6-bisphosphate <=> Glycerone phosphate + D-Glyceraldehyde 3-phosphate (R01068, EC 4.1.2.13). Catalysed by fructose-bisphosphate aldolase, class II: Rahaq2_3598; fructose-bisphosphate aldolase, class I: Rahaq2_4960.
(5) Glycerone phosphate <=> D-Glyceraldehyde 3-phosphate. D-Glyceraldehyde 3-phosphate <=> Glycerone phosphate (R01015, EC 5.3.1.1). Catalysed by triosephosphate isomerase (TIM): Rahaq2_4442.
(6) D-Glyceraldehyde 3-phosphate <=> 3-Phospho-D-glyceroyl phosphate. D-Glyceraldehyde 3-phosphate + Orthophosphate + NAD+ <=> 3-Phospho-D-glyceroyl phosphate + NADH + H+ (R01061, EC 1.2.1.12). Catalysed by glyceraldehyde 3-phosphate dehydrogenase (phosphorylating): Rahaq2_2182, Rahaq2_2332.
(7) 3-Phospho-D-glyceroyl phosphate <=> 3-Phospho-D-glycerate. ATP + 3-Phospho-D-glycerate <=> ADP + 3-Phospho-D-glyceroyl phosphate (R01512, EC 2.7.2.3). Catalysed by phosphoglycerate kinase: Rahaq2_3599.
(8) 3-Phospho-D-glycerate <=> 2-Phospho-D-glycerate. 2-Phospho-D-glycerate <=> 3-Phospho-D-glycerate (R01518, EC 5.4.2.11, 5.4.2.12). Catalysed by 2,3-bisphosphoglycerate-dependent phosphoglycerate mutase: Rahaq2_3154; 2,3-bisphosphoglycerate-independent phosphoglycerate mutase: Rahaq2_4454; 2,3-bisphosphoglycerate-dependent phosphoglycerate mutase: Rahaq2_0617, Rahaq2_3901.
(9) 2-Phospho-D-glycerate <=> Phosphoenolpyruvate. 2-Phospho-D-glycerate <=> Phosphoenolpyruvate + H2O (R00658, EC 4.2.1.11). Catalysed by enolase 1/2/3: Rahaq2_0683.
(10) Phosphoenolpyruvate => Pyruvate. ATP + Pyruvate <=> ADP + Phosphoenolpyruvate (R00200, EC 2.7.1.40). Catalysed by pyruvate kinase: Rahaq2_2141, Rahaq2_2822.

## Citrate cycle (TCA cycle, Krebs cycle) (module M00009, complete in this genome)
(1) Acetyl-CoA + Oxaloacetate <=> Citrate. Citrate + CoA <=> Acetyl-CoA + H2O + Oxaloacetate (R00351, EC 2.3.3.1). Catalysed by citrate synthase: Rahaq2_3185.
(2) Citrate => Isocitrate. Citrate <=> cis-Aconitate + H2O (R01325, EC 4.2.1.3). Catalysed by aconitate hydratase 2 / 2-methylisocitrate dehydratase: Rahaq2_3786; aconitate hydratase A / 2-methylisocitrate dehydratase: Rahaq2_2074. Then: Isocitrate <=> cis-Aconitate + H2O (R01900, EC 4.2.1.3). Catalysed by aconitate hydratase 2 / 2-methylisocitrate dehydratase: Rahaq2_3786; aconitate hydratase A / 2-methylisocitrate dehydratase: Rahaq2_2074. Alternatively: Citrate <=> Isocitrate (R01324, EC 4.2.1.3). Catalysed by aconitate hydratase 2 / 2-methylisocitrate dehydratase: Rahaq2_3786; aconitate hydratase A / 2-methylisocitrate dehydratase: Rahaq2_2074.
(3) Isocitrate => 2-Oxoglutarate. Isocitrate + NADP+ <=> Oxalosuccinate + NADPH + H+ (R01899, EC 1.1.1.42). Catalysed by isocitrate dehydrogenase: Rahaq2_2944. Then: Oxalosuccinate <=> 2-Oxoglutarate + CO2 (R00268, EC 1.1.1.42). Catalysed by isocitrate dehydrogenase: Rahaq2_2944. Alternatively: Isocitrate + NADP+ <=> 2-Oxoglutarate + CO2 + NADPH + H+ (R00267, EC 1.1.1.42). Catalysed by isocitrate dehydrogenase: Rahaq2_2944.
(4) 2-Oxoglutarate + Enzyme N6-(lipoyl)lysine => [Dihydrolipoyllysine-residue succinyltransferase] S-succinyldihydrolipoyllysine. 2-Oxoglutarate + Thiamin diphosphate <=> 3-Carboxy-1-hydroxypropyl-ThPP + CO2 (R00621, EC 1.2.4.2). Catalysed by 2-oxoglutarate dehydrogenase E1 component: Rahaq2_3180. Then: 3-Carboxy-1-hydroxypropyl-ThPP + Enzyme N6-(lipoyl)lysine <=> [Dihydrolipoyllysine-residue succinyltransferase] S-succinyldihydrolipoyllysine + Thiamin diphosphate (R03316, EC 1.2.4.2). Catalysed by 2-oxoglutarate dehydrogenase E1 component: Rahaq2_3180. Alternatively: 2-Oxoglutarate + Enzyme N6-(lipoyl)lysine <=> [Dihydrolipoyllysine-residue succinyltransferase] S-succinyldihydrolipoyllysine + CO2 (R01700, EC 1.2.4.2). Catalysed by 2-oxoglutarate dehydrogenase E1 component: Rahaq2_3180.
(5) [Dihydrolipoyllysine-residue succinyltransferase] S-succinyldihydrolipoyllysine => Succinyl-CoA + Enzyme N6-(dihydrolipoyl)lysine. Succinyl-CoA + Enzyme N6-(dihydrolipoyl)lysine <=> CoA + [Dihydrolipoyllysine-residue succinyltransferase] S-succinyldihydrolipoyllysine (R02570, EC 2.3.1.61). Catalysed by 2-oxoglutarate dehydrogenase E2 component (dihydrolipoamide succinyltransferase): Rahaq2_3179.
(6) Enzyme N6-(dihydrolipoyl)lysine => Enzyme N6-(lipoyl)lysine. Enzyme N6-(dihydrolipoyl)lysine + NAD+ <=> Enzyme N6-(lipoyl)lysine + NADH + H+ (R07618, EC 1.8.1.4). Catalysed by dihydrolipoyl dehydrogenase: Rahaq2_3799.
(7) Succinyl-CoA <=> Succinate. ATP + Succinate + CoA <=> ADP + Orthophosphate + Succinyl-CoA (R00405, EC 6.2.1.5). Catalysed by succinyl-CoA synthetase alpha subunit: Rahaq2_3177; succinyl-CoA synthetase beta subunit: Rahaq2_3178.
(8) Succinate <=> Fumarate. Quinone + Succinate <=> Hydroquinone + Fumarate (R02164, EC 1.3.5.1). Catalysed by succinate dehydrogenase flavoprotein subunit: Rahaq2_3182; succinate dehydrogenase iron-sulfur subunit: Rahaq2_3181; succinate dehydrogenase cytochrome b subunit: Rahaq2_3184; succinate dehydrogenase membrane anchor subunit: Rahaq2_3183; succinate dehydrogenase flavoprotein subunit: Rahaq2_0440; succinate dehydrogenase iron-sulfur subunit: Rahaq2_0439; succinate dehydrogenase subunit C: Rahaq2_0438; succinate dehydrogenase subunit D: Rahaq2_0437.
(9) Fumarate <=> (S)-Malate. (S)-Malate <=> Fumarate + H2O (R01082, EC 4.2.1.2). Catalysed by fumarate hydratase, class I: Rahaq2_4904; fumarate hydratase, class II: Rahaq2_2324.
(10) (S)-Malate => Oxaloacetate. (S)-Malate + NAD+ <=> Oxaloacetate + NADH + H+ (R00342, EC 1.1.1.37). Catalysed by malate dehydrogenase: Rahaq2_0492. Alternatively: (S)-Malate + Quinone <=> Oxaloacetate + Hydroquinone (R00361, EC 1.1.5.4). Catalysed by malate dehydrogenase (quinone): Rahaq2_0150, Rahaq2_0160.

## Glyoxylate cycle (module M00012, complete in this genome)
(1) Acetyl-CoA + Oxaloacetate <=> Citrate. Reaction R00351 (Rahaq2_3185), as in step 1 of module M00009.
(2) Citrate => cis-Aconitate. Reaction R01325 (Rahaq2_3786, Rahaq2_2074), as in step 2 of module M00009.
(3) cis-Aconitate => Isocitrate. Reaction R01900 (Rahaq2_3786, Rahaq2_2074), as in step 2 of module M00009.
(4) Isocitrate => Glyoxylate. Isocitrate <=> Succinate + Glyoxylate (R00479, EC 4.1.3.1). Catalysed by isocitrate/methylisocitrate lyase: Rahaq2_4218.
(5) Acetyl-CoA + Glyoxylate <=> (S)-Malate. (S)-Malate + CoA <=> Acetyl-CoA + H2O + Glyoxylate (R00472, EC 2.3.3.9). Catalysed by malate synthase: Rahaq2_4219.
(6) (S)-Malate <=> Oxaloacetate. Reaction R00342 (Rahaq2_0492), as in step 10 of module M00009.

## Entner-Doudoroff pathway, glucose-6P => glyceraldehyde-3P + pyruvate (module M00008, complete in this genome)
(1) beta-D-Glucose 6-phosphate => D-Glucono-1,5-lactone 6-phosphate. Reaction R02736 (Rahaq2_2143), as in step 1 of module M00004.
(2) D-Glucono-1,5-lactone 6-phosphate => 6-Phospho-D-gluconate. Reaction R02035 (Rahaq2_3137), as in step 2 of module M00004.
(3) 6-Phospho-D-gluconate => 2-Dehydro-3-deoxy-6-phospho-D-gluconate. 6-Phospho-D-gluconate <=> 2-Dehydro-3-deoxy-6-phospho-D-gluconate + H2O (R02036, EC 4.2.1.12). Catalysed by phosphogluconate dehydratase: Rahaq2_2108.
(4) 2-Dehydro-3-deoxy-6-phospho-D-gluconate <=> D-Glyceraldehyde 3-phosphate + Pyruvate (R05605, EC 4.1.2.14). Catalysed by 2-dehydro-3-deoxyphosphogluconate aldolase / (4S)-4-hydroxy-2-oxoglutarate aldolase: Rahaq2_2144.

## Glycine cleavage system (module M00621, complete in this genome)
(1) Glycine + Lipoylprotein <=> [Protein]-S8-aminomethyldihydrolipoyllysine + CO2 (R03425, EC 1.4.4.2). Catalysed by glycine cleavage system P protein (glycine dehydrogenase): Rahaq2_3575.
(2) [Protein]-S8-aminomethyldihydrolipoyllysine + Tetrahydrofolate <=> Dihydrolipoylprotein + 5,10-Methylenetetrahydrofolate + Ammonia (R04125, EC 2.1.2.10). Catalysed by glycine cleavage system T protein (aminomethyltransferase): Rahaq2_3577.
(3) Dihydrolipoylprotein => Lipoylprotein. Dihydrolipoylprotein + NAD+ <=> Lipoylprotein + NADH + H+ (R03815, EC 1.8.1.4). Catalysed by dihydrolipoyl dehydrogenase: Rahaq2_3799.
(4) From the substrate of step 2: Glycine + Tetrahydrofolate => Ammonia + 5,10-Methylenetetrahydrofolate. Glycine + Tetrahydrofolate + NAD+ <=> 5,10-Methylenetetrahydrofolate + Ammonia + CO2 + NADH + H+ (R01221, EC 1.4.1.27). Catalysed by glycine cleavage system P protein (glycine dehydrogenase): Rahaq2_3575; dihydrolipoyl dehydrogenase: Rahaq2_3799; glycine cleavage system T protein (aminomethyltransferase): Rahaq2_3577; glycine cleavage system H protein: Rahaq2_3576.

## Serine biosynthesis, glycerate-3P => serine (module M00020, complete in this genome)
(1) 3-Phospho-D-glycerate => 3-Phosphonooxypyruvate. 3-Phospho-D-glycerate + NAD+ <=> 3-Phosphonooxypyruvate + NADH + H+ (R01513, EC 1.1.1.95). Catalysed by D-3-phosphoglycerate dehydrogenase / 2-oxoglutarate reductase: Rahaq2_3586.
(2) 3-Phosphonooxypyruvate => O-Phospho-L-serine. O-Phospho-L-serine + 2-Oxoglutarate <=> 3-Phosphonooxypyruvate + L-Glutamate (R04173, EC 2.6.1.52). Catalysed by phosphoserine aminotransferase: Rahaq2_1562, Rahaq2_3295.
(3) O-Phospho-L-serine => L-Serine. O-Phospho-L-serine + H2O <=> L-Serine + Orthophosphate (R00582, EC 3.1.3.3). Catalysed by phosphoserine phosphatase: Rahaq2_3914.

## Pyruvate oxidation, pyruvate => acetyl-CoA (module M00307, complete in this genome)
(1) Pyruvate + Thiamin diphosphate => 2-(alpha-Hydroxyethyl)thiamine diphosphate. Pyruvate + Thiamin diphosphate <=> 2-(alpha-Hydroxyethyl)thiamine diphosphate + CO2 (R00014, EC 1.2.4.1). Catalysed by pyruvate dehydrogenase E1 component: Rahaq2_3801.
(2) 2-(alpha-Hydroxyethyl)thiamine diphosphate + Enzyme N6-(lipoyl)lysine <=> [Dihydrolipoyllysine-residue acetyltransferase] S-acetyldihydrolipoyllysine + Thiamin diphosphate (R03270, EC 1.2.4.1). Catalysed by pyruvate dehydrogenase E1 component: Rahaq2_3801.
(3) [Dihydrolipoyllysine-residue acetyltransferase] S-acetyldihydrolipoyllysine => Acetyl-CoA + Enzyme N6-(dihydrolipoyl)lysine. Acetyl-CoA + Enzyme N6-(dihydrolipoyl)lysine <=> CoA + [Dihydrolipoyllysine-residue acetyltransferase] S-acetyldihydrolipoyllysine (R02569, EC 2.3.1.12). Catalysed by pyruvate dehydrogenase E2 component (dihydrolipoyllysine-residue acetyltransferase): Rahaq2_3800.
  Alternative to steps 1-3: Pyruvate => Acetyl-CoA. Pyruvate + CoA + NAD+ <=> Acetyl-CoA + CO2 + NADH + H+ (R00209, EC 1.2.1.104). Catalysed by pyruvate dehydrogenase E1 component: Rahaq2_3801; dihydrolipoyl dehydrogenase: Rahaq2_3799; pyruvate dehydrogenase E2 component (dihydrolipoyllysine-residue acetyltransferase): Rahaq2_3800. Alternatively: 2 Reduced ferredoxin + Acetyl-CoA + CO2 + 2 H+ <=> 2 Oxidized ferredoxin + Pyruvate + CoA (R01196, EC 1.2.7.1). Catalysed by pyruvate-ferredoxin/flavodoxin oxidoreductase: Rahaq2_2237, Rahaq2_5091. Alternatively: Pyruvate + CoA + Oxidized flavodoxin <=> Acetyl-CoA + CO2 + Reduced flavodoxin (R10866, EC 1.2.8.1). Catalysed by pyruvate-ferredoxin/flavodoxin oxidoreductase: Rahaq2_2237, Rahaq2_5091.
(4) Enzyme N6-(dihydrolipoyl)lysine => Enzyme N6-(lipoyl)lysine. Reaction R07618 (Rahaq2_3799), as in step 6 of module M00009.

## Cysteine biosynthesis, serine => cysteine (module M00021, complete in this genome)
(1) L-Serine => O-Acetyl-L-serine. L-Serine + Acetyl-CoA <=> O-Acetyl-L-serine + CoA (R00586, EC 2.3.1.30). Catalysed by serine O-acetyltransferase: Rahaq2_4449.
(2) O-Acetyl-L-serine + Hydrogen sulfide => L-Cysteine. O-Acetyl-L-serine + Hydrogen sulfide <=> L-Cysteine + Acetate (R00897, EC 2.5.1.47). Catalysed by cysteine synthase: Rahaq2_1177.

## Phosphate acetyltransferase-acetate kinase pathway, acetyl-CoA => acetate (module M00579, complete in this genome)
(1) Acetyl-CoA <=> Acetyl phosphate. Acetyl-CoA + Orthophosphate <=> CoA + Acetyl phosphate (R00230, EC 2.3.1.8). Catalysed by phosphate acetyltransferase: Rahaq2_1325.
(2) Acetyl phosphate <=> Acetate. ATP + Acetate <=> ADP + Acetyl phosphate (R00315, EC 2.7.2.1). Catalysed by acetate kinase: Rahaq2_1326.

## Reductive pentose phosphate cycle (Calvin cycle) (module M00165, partly present)
(1) CO2 + D-Ribulose 1,5-bisphosphate => 3-Phospho-D-glycerate. Reaction R00024. No gene is listed for this step.
(2) 3-Phospho-D-glycerate <=> 3-Phospho-D-glyceroyl phosphate. Reaction R01512 (Rahaq2_3599), as in step 7 of module M00001.
(3) 3-Phospho-D-glyceroyl phosphate <=> D-Glyceraldehyde 3-phosphate. Reaction R01061 (Rahaq2_2182, Rahaq2_2332), as in step 6 of module M00001.
(4) D-Glyceraldehyde 3-phosphate <=> Glycerone phosphate. Reaction R01015 (Rahaq2_4442), as in step 5 of module M00001.
(5) D-Glyceraldehyde 3-phosphate + Glycerone phosphate <=> D-Fructose 1,6-bisphosphate. Reaction R01068 (Rahaq2_3598, Rahaq2_4960), as in step 4 of module M00001.
(6) D-Fructose 1,6-bisphosphate => D-Fructose 6-phosphate. D-Fructose 1,6-bisphosphate + H2O <=> D-Fructose 6-phosphate + Orthophosphate (R00762, EC 3.1.3.11). Catalysed by fructose-1,6-bisphosphatase II: Rahaq2_4437; fructose-1,6-bisphosphatase I: Rahaq2_0487.
(7) D-Fructose 6-phosphate + D-Glyceraldehyde 3-phosphate <=> D-Erythrose 4-phosphate + D-Xylulose 5-phosphate. Reaction R01067 (Rahaq2_1155, Rahaq2_1323, Rahaq2_1324, Rahaq2_3601), as in step 8 of module M00004.
(8) D-Erythrose 4-phosphate + Glycerone phosphate => Sedoheptulose 1,7-bisphosphate. Sedoheptulose 1,7-bisphosphate <=> Glycerone phosphate + D-Erythrose 4-phosphate (R01829, EC 4.1.2.13). Catalysed by fructose-bisphosphate aldolase, class II: Rahaq2_3598; fructose-bisphosphate aldolase, class I: Rahaq2_4960.
(9) From the product of step 7: D-Erythrose 4-phosphate + D-Fructose 6-phosphate <=> Sedoheptulose 7-phosphate + D-Glyceraldehyde 3-phosphate. Reaction R08575 (Rahaq2_1156, Rahaq2_3890), as in step 7 of module M00004.
(10) From the product of step 8: Sedoheptulose 1,7-bisphosphate => Sedoheptulose 7-phosphate. Reaction R01845. No gene is listed for this step.
(11) Sedoheptulose 7-phosphate + D-Glyceraldehyde 3-phosphate <=> D-Ribose 5-phosphate + D-Xylulose 5-phosphate. Reaction R01641 (Rahaq2_1155, Rahaq2_1323, Rahaq2_1324, Rahaq2_3601), as in step 6 of module M00004.
(12) D-Ribose 5-phosphate <=> D-Ribulose 5-phosphate. Reaction R01056 (Rahaq2_3587), as in step 5 of module M00004.
(13) From the product of step 11: D-Xylulose 5-phosphate <=> D-Ribulose 5-phosphate. Reaction R01529 (Rahaq2_0291, Rahaq2_1979), as in step 4 of module M00004.
(14) D-Ribulose 5-phosphate => D-Ribulose 1,5-bisphosphate. ATP + D-Ribulose 5-phosphate <=> ADP + D-Ribulose 1,5-bisphosphate (R01523, EC 2.7.1.19). Catalysed by phosphoribulokinase: Rahaq2_0307.

## Reductive citrate cycle (Arnon-Buchanan cycle) (module M00173, partly present)
(1) Acetyl-CoA <=> Pyruvate. Reaction R01196 (Rahaq2_2237, Rahaq2_5091), as in the alternative to steps 1-3 of module M00307. Alternatively: Reaction R10866 (Rahaq2_2237, Rahaq2_5091), as in the alternative to steps 1-3 of module M00307.
(2) Pyruvate => Phosphoenolpyruvate. ATP + Pyruvate + H2O <=> AMP + Phosphoenolpyruvate + Orthophosphate (R00199, EC 2.7.9.2). Catalysed by pyruvate, water dikinase: Rahaq2_2836.
(3) Phosphoenolpyruvate => Oxaloacetate. Orthophosphate + Oxaloacetate <=> H2O + Phosphoenolpyruvate + CO2 (R00345, EC 4.1.1.31). Catalysed by phosphoenolpyruvate carboxylase: Rahaq2_4420.
(4) Oxaloacetate <=> (S)-Malate. Reaction R00342 (Rahaq2_0492), as in step 10 of module M00009.
(5) (S)-Malate <=> Fumarate. Reaction R01082 (Rahaq2_4904, Rahaq2_2324), as in step 9 of module M00009.
(6) Fumarate <=> Succinate. Reaction R02164 (Rahaq2_3182, Rahaq2_3181, Rahaq2_3184, Rahaq2_3183, Rahaq2_0440, Rahaq2_0439, Rahaq2_0438, Rahaq2_0437), as in step 8 of module M00009.
(7) Succinate <=> Succinyl-CoA. Reaction R00405 (Rahaq2_3177, Rahaq2_3178), as in step 7 of module M00009.
(8) Succinyl-CoA <=> 2-Oxoglutarate. Reaction R01197. No gene is listed for this step.
(9) 2-Oxoglutarate <=> Isocitrate. Reaction R00267 (Rahaq2_2944), as in step 3 of module M00009.
(10) Isocitrate => cis-Aconitate. Reaction R01900 (Rahaq2_3786, Rahaq2_2074), as in step 2 of module M00009.
(11) cis-Aconitate => Citrate. Reaction R01325 (Rahaq2_3786, Rahaq2_2074), as in step 2 of module M00009.
(12) Citrate => (3S)-Citryl-CoA. Reaction R01322. No gene is listed for this step.
(13) (3S)-Citryl-CoA => Oxaloacetate + Acetyl-CoA. Reaction R00354. No gene is listed for this step.

## Methylcitrate cycle (module M00982, partly present)
(1) Oxaloacetate + Propanoyl-CoA <=> 2-Methylcitrate. Reaction R00931. No gene is listed for this step.
(2) 2-Methylcitrate => 2-Methyl-trans-aconitate. Reaction R11263. No gene is listed for this step.
(3) 2-Methyl-trans-aconitate => (Z)-But-2-ene-1,2,3-tricarboxylate. Reaction R11264. No gene is listed for this step.
  Alternative to steps 2-3: 2-Methylcitrate => (Z)-But-2-ene-1,2,3-tricarboxylate. 2-Methylcitrate <=> (Z)-But-2-ene-1,2,3-tricarboxylate + H2O (R04424, EC 4.2.1.79). Catalysed by 2-methylcitrate dehydratase: Rahaq2_1919.
(4) (Z)-But-2-ene-1,2,3-tricarboxylate <=> (2S,3R)-3-Hydroxybutane-1,2,3-tricarboxylate. (2S,3R)-3-Hydroxybutane-1,2,3-tricarboxylate <=> (Z)-But-2-ene-1,2,3-tricarboxylate + H2O (R04425, EC 4.2.1.99). Catalysed by aconitate hydratase 2 / 2-methylisocitrate dehydratase: Rahaq2_3786; aconitate hydratase A / 2-methylisocitrate dehydratase: Rahaq2_2074.
(5) (2S,3R)-3-Hydroxybutane-1,2,3-tricarboxylate <=> Succinate. (2S,3R)-3-Hydroxybutane-1,2,3-tricarboxylate <=> Pyruvate + Succinate (R00409, EC 4.1.3.30). Catalysed by isocitrate/methylisocitrate lyase: Rahaq2_4218.
(6) Succinate <=> Fumarate. Reaction R02164 (Rahaq2_3182, Rahaq2_3181, Rahaq2_3184, Rahaq2_3183, Rahaq2_0440, Rahaq2_0439, Rahaq2_0438, Rahaq2_0437), as in step 8 of module M00009.
(7) Fumarate <=> (S)-Malate. Reaction R01082 (Rahaq2_4904, Rahaq2_2324), as in step 9 of module M00009.
(8) (S)-Malate => Oxaloacetate. Reaction R00342 (Rahaq2_0492), as in step 10 of module M00009. Alternatively: Reaction R00361 (Rahaq2_0150, Rahaq2_0160), as in step 10 of module M00009.

## Further reactions
  Acetyl-CoA => Malonyl-CoA. ATP + Acetyl-CoA + HCO3- <=> ADP + Orthophosphate + Malonyl-CoA (R00742, EC 6.4.1.2). Catalysed by acetyl-CoA carboxylase, biotin carboxylase subunit: Rahaq2_4123; acetyl-CoA carboxylase carboxyl transferase subunit alpha: Rahaq2_0942; acetyl-CoA carboxylase carboxyl transferase subunit beta: Rahaq2_1304; acetyl-CoA carboxylase biotin carboxyl carrier protein: Rahaq2_4122.
  3-Hydroxypropionyl-CoA => Propenoyl-CoA. 3-Hydroxypropionyl-CoA <=> Propenoyl-CoA + H2O (R03045, EC 4.2.1.17). Catalysed by 3-hydroxyacyl-CoA dehydrogenase / enoyl-CoA hydratase / 3-hydroxybutyryl-CoA epimerase: Rahaq2_1281; 3-hydroxyacyl-CoA dehydrogenase / enoyl-CoA hydratase / 3-hydroxybutyryl-CoA epimerase / enoyl-CoA isomerase: Rahaq2_4267.
  Crotonoyl-CoA <=> (S)-3-Hydroxybutanoyl-CoA. (S)-3-Hydroxybutanoyl-CoA <=> Crotonoyl-CoA + H2O (R03026, EC 4.2.1.17). Catalysed by 3-hydroxyacyl-CoA dehydrogenase / enoyl-CoA hydratase / 3-hydroxybutyryl-CoA epimerase: Rahaq2_1281; 3-hydroxyacyl-CoA dehydrogenase / enoyl-CoA hydratase / 3-hydroxybutyryl-CoA epimerase / enoyl-CoA isomerase: Rahaq2_4267.
  (S)-3-Hydroxybutanoyl-CoA <=> Acetoacetyl-CoA. (S)-3-Hydroxybutanoyl-CoA + NAD+ <=> Acetoacetyl-CoA + NADH + H+ (R01975, EC 1.1.1.35). Catalysed by 3-hydroxyacyl-CoA dehydrogenase / enoyl-CoA hydratase / 3-hydroxybutyryl-CoA epimerase: Rahaq2_1281; 3-hydroxyacyl-CoA dehydrogenase / enoyl-CoA hydratase / 3-hydroxybutyryl-CoA epimerase / enoyl-CoA isomerase: Rahaq2_4267.
  Hydrogen peroxide => Oxygen. 2 Hydrogen peroxide <=> Oxygen + 2 H2O (R00009, EC 1.11.1.6). Catalysed by catalase: Rahaq2_1355, Rahaq2_4283.
  Glycine => L-Serine. 5,10-Methylenetetrahydrofolate + Glycine + H2O <=> Tetrahydrofolate + L-Serine (R00945, EC 2.1.2.1). Catalysed by glycine hydroxymethyltransferase: Rahaq2_1097.
  (S)-Malate <=> Pyruvate. (S)-Malate + NAD+ <=> Pyruvate + CO2 + NADH + H+ (R00214, EC 1.1.1.38). Catalysed by malate dehydrogenase (oxaloacetate-decarboxylating): Rahaq2_1479.
  Acetate => Acetyl-CoA. ATP + Acetate + CoA <=> AMP + Diphosphate + Acetyl-CoA (R00235, EC 6.2.1.1). Catalysed by acetyl-CoA synthetase: Rahaq2_0411.
  CO2 => Formate. CO2 + Hydrogen <=> Formate (R12754, EC 1.17.98.5). Catalysed by formate dehydrogenase (hydrogenase) / hydrogen-dependent carbon dioxide reductase: Rahaq2_1226.
  10-Formyltetrahydrofolate => 5,10-Methenyltetrahydrofolate. 5,10-Methenyltetrahydrofolate + H2O <=> 10-Formyltetrahydrofolate + H+ (R01655, EC 3.5.4.9). Catalysed by methylenetetrahydrofolate dehydrogenase (NADP+) / methenyltetrahydrofolate cyclohydrolase: Rahaq2_3281.
  5,10-Methenyltetrahydrofolate => 5,10-Methylenetetrahydrofolate. 5,10-Methylenetetrahydrofolate + NADP+ <=> 5,10-Methenyltetrahydrofolate + NADPH (R01220, EC 1.5.1.5). Catalysed by methylenetetrahydrofolate dehydrogenase (NADP+) / methenyltetrahydrofolate cyclohydrolase: Rahaq2_3281.
  5,10-Methylenetetrahydrofolate => 5-Methyltetrahydrofolate. 5-Methyltetrahydrofolate + NAD+ <=> 5,10-Methylenetetrahydrofolate + NADH + H+ (R07168, EC 1.5.1.54). Catalysed by methylenetetrahydrofolate reductase (NADH): Rahaq2_4421.
  2-Dehydro-3-deoxy-D-gluconate => 2-Dehydro-3-deoxy-6-phospho-D-gluconate. ATP + 2-Dehydro-3-deoxy-D-gluconate <=> ADP + 2-Dehydro-3-deoxy-6-phospho-D-gluconate (R01541, EC 2.7.1.45). Catalysed by 2-dehydro-3-deoxygluconokinase: Rahaq2_0134.
  D-arabino-Hex-3-ulose 6-phosphate <=> D-Fructose 6-phosphate (R05339, EC 5.3.1.27). Catalysed by 6-phospho-3-hexuloisomerase: Rahaq2_1981.
  Oxaloacetate => Phosphoenolpyruvate. ATP + Oxaloacetate <=> ADP + Phosphoenolpyruvate + CO2 (R00341, EC 4.1.1.49). Catalysed by phosphoenolpyruvate carboxykinase (ATP): Rahaq2_0276.
  (S)-Malate <=> Pyruvate + CO2. (S)-Malate + NADP+ <=> Pyruvate + CO2 + NADPH + H+ (R00216, EC 1.1.1.40). Catalysed by malate dehydrogenase (oxaloacetate-decarboxylating)(NADP+): Rahaq2_1157.
  D-Ribose 5-phosphate <=> 5-Phospho-alpha-D-ribose 1-diphosphate. ATP + D-Ribose 5-phosphate <=> AMP + 5-Phospho-alpha-D-ribose 1-diphosphate (R01049, EC 2.7.6.1). Catalysed by ribose-phosphate pyrophosphokinase: Rahaq2_2382.
  Succinate semialdehyde <=> 4-Hydroxybutanoic acid. 4-Hydroxybutanoic acid + NAD+ <=> Succinate semialdehyde + NADH + H+ (R01644, EC 1.1.1.61). Catalysed by 4-hydroxybutyrate dehydrogenase / sulfolactaldehyde 3-reductase: Rahaq2_4181.
  Crotonoyl-CoA => Butanoyl-CoA. Butanoyl-CoA + NAD+ <=> Crotonoyl-CoA + NADH + H+ (R01171, EC 1.3.1.44). Catalysed by enoyl-[acyl-carrier protein] reductase / trans-2-enoyl-CoA reductase (NAD+): Rahaq2_4723.
  (S)-3-Hydroxybutanoyl-CoA <=> Acetoacetyl-CoA. (S)-3-Hydroxybutanoyl-CoA + NADP+ <=> Acetoacetyl-CoA + NADPH + H+ (R01976, EC 1.1.1.157). Catalysed by 3-hydroxybutyryl-CoA dehydrogenase: Rahaq2_2101.
  2-Oxoglutarate => Succinyl-CoA. 2-Oxoglutarate + CoA + NAD+ <=> Succinyl-CoA + CO2 + NADH + H+ (R08549, EC 1.2.1.105). Catalysed by 2-oxoglutarate dehydrogenase E1 component: Rahaq2_3180; dihydrolipoyl dehydrogenase: Rahaq2_3799; 2-oxoglutarate dehydrogenase E2 component (dihydrolipoamide succinyltransferase): Rahaq2_3179.
  alpha-D-Glucose 6-phosphate <=> beta-D-Fructose 6-phosphate (R02740, EC 5.3.1.9). Catalysed by glucose-6-phosphate isomerase: Rahaq2_4202.
  L-Serine => Ammonia + Pyruvate. L-Serine <=> Pyruvate + Ammonia (R00220, EC 4.3.1.17, 4.3.1.19). Catalysed by L-serine dehydratase: Rahaq2_2919, Rahaq2_3953; threonine dehydratase: Rahaq2_4384.
  Ammonia => Carbamoyl phosphate. ATP + Ammonia + HCO3- <=> ADP + Carbamoyl phosphate + H2O (R00150, EC 2.7.2.2). Catalysed by carbamate kinase: Rahaq2_0323, Rahaq2_4002.
  Formate => CO2. Formate + NAD+ <=> H+ + CO2 + NADH (R00519, EC 1.17.1.9). Catalysed by formate dehydrogenase major subunit: Rahaq2_5071; formate dehydrogenase iron-sulfur subunit: Rahaq2_0051; formate dehydrogenase subunit gamma: Rahaq2_0052.
  D-Gluconic acid => 6-Phospho-D-gluconate. ATP + D-Gluconic acid <=> ADP + 6-Phospho-D-gluconate (R01737, EC 2.7.1.12). Catalysed by gluconokinase: Rahaq2_0222.
  Formaldehyde => Formate. S-Formylglutathione + H2O <=> Formate + Glutathione (R00527, EC 3.1.2.12). Catalysed by S-formylglutathione hydrolase: Rahaq2_1467.
  Formaldehyde => Formate. S-(Hydroxymethyl)glutathione + NAD+ <=> S-Formylglutathione + NADH + H+ (R06983, EC 1.1.1.284). Catalysed by S-(hydroxymethyl)glutathione dehydrogenase / alcohol dehydrogenase: Rahaq2_1468.

## Modules complete in this genome
  Serine biosynthesis, glycerate-3P => serine (M00020)
  Cysteine biosynthesis, serine => cysteine (M00021)
  Citrate cycle, first carbon oxidation, oxaloacetate => 2-oxoglutarate (M00010)
  Citrate cycle, second carbon oxidation, 2-oxoglutarate => oxaloacetate (M00011)
  Glyoxylate cycle (M00012)
  Glycolysis, core module involving three-carbon compounds (M00002)
  Pentose phosphate pathway (Pentose phosphate cycle) (M00004)
  PRPP biosynthesis, ribose-5P => PRPP (M00005)
  Pentose phosphate pathway, oxidative phase, glucose-6P => ribulose-5P (M00006)
  Glycolysis (Embden-Meyerhof pathway), glucose => pyruvate (M00001)
  Pentose phosphate pathway, non-oxidative phase, fructose-6P => ribose-5P (M00007)
  Entner-Doudoroff pathway, glucose-6P => glyceraldehyde-3P + pyruvate (M00008)
  Citrate cycle (TCA cycle, Krebs cycle) (M00009)
  Glycine cleavage system (M00621)
  Phosphate acetyltransferase-acetate kinase pathway, acetyl-CoA => acetate (M00579)
  CAM (Crassulacean acid metabolism), dark (M00168)
  Pyruvate oxidation, pyruvate => acetyl-CoA (M00307)
